Cardiolipin Biosynthesis CL(i-14:0/23:0/23:0/a-25:0) (PW350888)

Organism: Mus musculus
Category: Metabolic
Propagated by homology from PW290044

Description
Cardiolipin (CL) is an important component of the inner mitochondrial membrane where it constitutes about 20% of the total lipid composition. It is essential for the optimal function of numerous enzymes that are involved in mitochondrial energy metabolism (Wikipedia). Cardiolipin biosynthesis occurs mainly in the mitochondria, but there also exists an alternative synthesis route for CDP-diacylglycerol that takes place in the endoplasmic reticulum. This second route may supplement this pathway. All membrane-localized enzymes are coloured dark green in the image. First, dihydroxyacetone phosphate (or glycerone phosphate) from glycolysis is used by the cytosolic enzyme glycerol-3-phosphate dehydrogenase [NAD(+)] to synthesize sn-glycerol 3-phosphate. Second, the mitochondrial outer membrane enzyme glycerol-3-phosphate acyltransferase esterifies an acyl-group to the sn-1 position of sn-glycerol 3-phosphate to form 1-acyl-sn-glycerol 3-phosphate (lysophosphatidic acid or LPA). Third, the enzyme 1-acyl-sn-glycerol-3-phosphate acyltransferase converts LPA into phosphatidic acid (PA or 1,2-diacyl-sn-glycerol 3-phosphate) by esterifying an acyl-group to the sn-2 position of the glycerol backbone. PA is then transferred to the inner mitochondrial membrane to continue cardiolipin synthesis. Fourth, magnesium-dependent phosphatidate cytidylyltransferase catalyzes the conversion of PA into CDP-diacylglycerol. Fifth, CDP-diacylglycerol--glycerol-3-phosphate 3-phosphatidyltransferase synthesizes phosphatidylglycerophosphate (PGP). Sixth, phosphatidylglycerophosphatase and protein-tyrosine phosphatase dephosphorylates PGP to form phosphatidylglycerol (PG). Last, cardiolipin synthase catalyzes the synthesis of cardiolipin by transferring a phosphatidyl group from a second CDP-diacylglycerol to PG. It requires a divalent metal cation cofactor.

Proteins
Glycerol-3-phosphate dehydrogenase [NAD(+)], cytoplasmic (Gpd1, P13707); Glycerol-3-phosphate dehydrogenase [NAD(+)], cytoplasmic (Gpd1, Q5DTS5); 1-Acyl-sn-glycerol-3-phosphate acyltransferase epsilon (Agpat5, Q9D1E8); 1-acyl-sn-glycerol-3-phosphate acyltransferase epsilon (Agpat5, Q8CGN6); Phosphatidate cytidylyltransferase 2 (Cds2, Q99L43); Phosphatidate cytidylyltransferase 2 (Cds2, Q6NSU1); CDP-diacylglycerol--glycerol-3-phosphate 3-phosphatidyltransferase, mitochondrial (Pgs1, Q8BHF7); CDP-diacylglycerol--glycerol-3-phosphate 3-phosphatidyltransferase, mitochondrial (Pgs1, Q8R4R7); Phosphatidylglycerophosphatase and protein-tyrosine phosphatase 1 (Ptpmt1, Q66GT5); Phosphatidylglycerophosphatase and protein-tyrosine phosphatase 1 (Ptpmt1, Q9D622); Glycerol-3-phosphate acyltransferase; Cardiolipin synthase

Genes in the diagram
Gpam, Crls1

Metabolites
Coenzyme A; Cytidine monophosphate; Cytidine triphosphate; Dihydroxyacetone phosphate; Glycerol 3-phosphate; Hydrogen Ion; Isotetradecanoyl-CoA; LysoPA(i-14:0/0:0); NAD; NADH; PG(16:0/16:0); Phosphate; Pyrophosphate; Water

Reactions among these elements
1. Dihydroxyacetone phosphate + NADH => Glycerol 3-phosphate + NAD; catalyst: Glycerol-3-phosphate dehydrogenase [NAD(+)], cytoplasmic (Gpd1)
2. Isotetradecanoyl-CoA + Glycerol 3-phosphate => Coenzyme A + LysoPA(i-14:0/0:0); catalyst: Glycerol-3-phosphate acyltransferase